1292.160 (emmamglass/PATHGENN): Citrate cycle (TCA cycle)
Organism: Staphylococcus warneri
13 reactions and 16 genes.
The model file names no subsystems; reactions are grouped by the subsystem or pathway that their identifiers have in BiGG, VMH, KEGG or MetaCyc, so a group may be only a fragment of its pathway.
Identifiers like sdo:SD1155_07970 are KEGG genes, often of other species, which seem to stand in for this genome's matching genes.

1. Complex_II (rxn30643_c), EC 1.3.5.1
   Succinate + Q ⇌ QH2 + Fumarate  (cytosol)
   Genes: sdo:SD1155_07970 or lff:LBFF_1733 or swa:A284_08125 or gap:GAPWK_1458 or swa:A284_08130

2. Fumarate Hydratase (rxn33856_c), EC 4.2.1.2
   L-Malate ⇌ H2O + Fumarate  (cytosol)
   Genes: ccv:CCV52592_0433 or sdo:SD1155_11125

3. Pyruvic Carboxylase (rxn28116_c), EC 6.4.1.1
   ATP + Pyruvate + H2CO3 → Oxaloacetate + ADP + Phosphate + H+  (cytosol)
   Genes: swa:A284_08260

4. Citrate Synthase (rxn34204_c), EC 2.3.3.1, 2.3.3.16, 2.3.3.3
   H2O + Acetyl-CoA + Oxaloacetate → CoA + H+ + Citrate  (cytosol)
   Genes: sdo:SD1155_10490

5. Aconitate Hydratase (rxn33231_c), EC 4.2.1.3, 4.2.1.4
   Citrate ⇌ H2O + cis-Aconitate  (cytosol)
   Genes: swa:A284_06880

6. Aconitate Hydratase, Cytoplasmic, Putative / Citrate Hydro-Lyase/Aconitase, Putative (rxn34304_c), EC 4.2.1.3
   cis-Aconitate + H2O ⇌ Isocitrate  (cytosol)
   Genes: swa:A284_06880

7. Isocitrate:Nadp+ Oxidoreductase (rxn32171_c), EC 1.1.1.42
   NADP + Isocitrate ⇌ NADPH + H+ + Oxalosuccinate  (cytosol)
   Genes: sdo:SD1155_10485

8. IDH (ambiguous) (rxn25051_c), EC 1.1.1.42, 4.1.1.-
   Oxalosuccinate + H+ → CO2 + 2-Oxoglutarate  (cytosol)
   Genes: sdo:SD1155_10485

9. 2-Oxoglutarate Dehydrogenase E1 Component, Putative / Oxoglutarate Decarboxylase, Putative / Alpha-Ketoglutaric Dehydrogenase, Putative (rxn31217_c), EC 1.2.4.2
   2-Oxoglutarate + TPP + H+ → 3-Carboxy-1-hydroxypropyl-ThPP + CO2  (cytosol)
   Genes: swa:A284_06570

10. 2-oxoglutarate dehydrogenase E1 component, putative / oxoglutarate decarboxylase, putative / alpha-ketoglutaric dehydrogenase, putative (rxn31243_c), EC 1.2.4.2
   3-Carboxy-1-hydroxypropyl-ThPP + Enzyme N6-(lipoyl)lysine ⇌ TPP + S-Succinyldihydrolipoamide-E  (cytosol)
   Genes: swa:A284_06570

11. 2-oxoacid dehydrogenase family protein (rxn31235_c), EC 2.3.1.61
   Succinyl-CoA + Dihydrolipoamide-E ⇌ S-Succinyldihydrolipoamide-E + CoA  (cytosol)
   Genes: sdo:SD1155_09220

12. Malate Dehydrogenase (Nad) (rxn34245_c), EC 1.1.1.299, 1.1.1.37
   NAD + L-Malate ⇌ NADH + Oxaloacetate + H+  (cytosol)
   Genes: swa:A284_09860

13. Succinate Thiokinase (rxn28991_c), EC 6.2.1.5
   ATP + CoA + Succinate ⇌ ADP + Phosphate + Succinyl-CoA  (cytosol)
   Genes: sdo:SD1155_08400 or swa:A284_07385